One subsystem of AGORA2 Eubacterium rectale DSM 17629, a genome-scale metabolic model of Eubacterium rectale DSM 17629, version 2.01: 4 reactions and 4 genes.

- H+ + Oxaloacetate => CO2 + Pyruvate in the cytosol. Oxaloacetate Decarboxylase (EC 1.1.1.38, 1.1.1.40, 4.1.1.-, 4.1.1.3), encoded by EUR_12060 or EUR_12040.
- ATP + D-glycerate => 3-Phospho-D-glycerate + ADP + H+ in the cytosol. ATP:(R)-Glycerate 3-Phosphotransferase Ec:2.7.1.31, encoded by EUR_01670.
- Isocitrate + NADP+ <=> oxalatosuccinate(3-) + H+ + NADPH in the cytosol. Isocitrate:NADP+ Oxidoreductase (Decarboxylating) Ec:1.1.1.42, encoded by EUR_16310.
- oxalatosuccinate(3-) + H+ => 2-Oxoglutarate + CO2 in the cytosol. Oxalosuccinate:NADP+ Oxidoreductase (Decarboxylating) Ec:1.1.1.42, encoded by EUR_16310.

Genes: EUR_12060, EUR_12040, EUR_16310, EUR_01670

Subsystem: Unassigned